Pathway: Lipoic acid metabolism - Xanthomonas oryzae pv. oryzae PXO86
KEGG pathway xoy00785
Organism: Xanthomonas oryzae pv. oryzae PXO86 (Prokaryotes > Bacteria > other Gammaproteobacteria > Xanthomonas)
Projected from a reference pathway through KEGG orthologs, so not all of it need apply to this organism.
Class: Metabolism > Metabolism of cofactors and vitamins

[Pyruvate oxidation, pyruvate => acetyl-CoA (module M00307, complete in this genome)]
Step 1: Pyruvate + Thiamin diphosphate => 2-(alpha-Hydroxyethyl)thiamine diphosphate. Pyruvate + Thiamin diphosphate <=> 2-(alpha-Hydroxyethyl)thiamine diphosphate + CO2 (R00014, EC 1.2.4.1). Catalysed by pyruvate dehydrogenase E1 component: aceE (AZ54_02730).
Step 2: 2-(alpha-Hydroxyethyl)thiamine diphosphate + Enzyme N6-(lipoyl)lysine <=> [Dihydrolipoyllysine-residue acetyltransferase] S-acetyldihydrolipoyllysine + Thiamin diphosphate (R03270, EC 1.2.4.1). Catalysed by pyruvate dehydrogenase E1 component: aceE.
Step 3: [Dihydrolipoyllysine-residue acetyltransferase] S-acetyldihydrolipoyllysine => Acetyl-CoA + Enzyme N6-(dihydrolipoyl)lysine. Acetyl-CoA + Enzyme N6-(dihydrolipoyl)lysine <=> CoA + [Dihydrolipoyllysine-residue acetyltransferase] S-acetyldihydrolipoyllysine (R02569, EC 2.3.1.12). Catalysed by pyruvate dehydrogenase E2 component (dihydrolipoyllysine-residue acetyltransferase): AZ54_21185.
- Alternative to steps 1-3: Pyruvate => Acetyl-CoA. Pyruvate + CoA + NAD+ <=> Acetyl-CoA + CO2 + NADH + H+ (R00209, EC 1.2.1.104). Catalysed by pyruvate dehydrogenase E1 component: aceE; dihydrolipoyl dehydrogenase: AZ54_21175, AZ54_14275; pyruvate dehydrogenase E2 component (dihydrolipoyllysine-residue acetyltransferase): AZ54_21185.
Step 4: Enzyme N6-(dihydrolipoyl)lysine <=> Enzyme N6-(lipoyl)lysine. Enzyme N6-(dihydrolipoyl)lysine + NAD+ <=> Enzyme N6-(lipoyl)lysine + NADH + H+ (R07618, EC 1.8.1.4). Catalysed by dihydrolipoyl dehydrogenase: AZ54_21175, AZ54_14275.

[Lipoic acid biosynthesis, plants and bacteria, octanoyl-ACP => dihydrolipoyl-E2/H (module M00881, complete in this genome)]
Step 1: Octanoyl-[acp] => [Lipoyl-carrier protein E2]-N6-octanoyl-L-lysine. Octanoyl-[acp] + Lipoyl-carrier protein E2 <=> [Lipoyl-carrier protein E2]-N6-octanoyl-L-lysine + Acyl-carrier protein (R12427, EC 2.3.1.181). Catalysed by lipoyl(octanoyl) transferase: AZ54_04125.
Step 2: [Lipoyl-carrier protein E2]-N6-octanoyl-L-lysine => Enzyme N6-(dihydrolipoyl)lysine. [Lipoyl-carrier protein E2]-N6-octanoyl-L-lysine + [Fe-S] cluster scaffold protein carrying a [4Fe-4S]2+ cluster + 2 S-Adenosyl-L-methionine + 2 Reduced [2Fe-2S] ferredoxin + 8 H+ <=> Enzyme N6-(dihydrolipoyl)lysine + [Fe-S] cluster scaffold protein + 2 Hydrogen sulfide + 4 Fe2+ + 2 L-Methionine + 2 5'-Deoxyadenosine + 2 Oxidized [2Fe-2S] ferredoxin (R12423, EC 2.8.1.8). Catalysed by lipoyl synthase: AZ54_04130.
Step 3: From the substrate of step 1: Octanoyl-[acp] => [Glycine cleavage system H]-N6-octanoyl-L-lysine. Octanoyl-[acp] + Glycine cleavage system H <=> [Glycine cleavage system H]-N6-octanoyl-L-lysine + Acyl-carrier protein (R12428, EC 2.3.1.181). Catalysed by lipoyl(octanoyl) transferase: AZ54_04125.
Step 4: [Glycine cleavage system H]-N6-octanoyl-L-lysine => Dihydrolipoylprotein. [Glycine cleavage system H]-N6-octanoyl-L-lysine + [Fe-S] cluster scaffold protein carrying a [4Fe-4S]2+ cluster + 2 S-Adenosyl-L-methionine + 2 Reduced [2Fe-2S] ferredoxin + 8 H+ <=> Dihydrolipoylprotein + [Fe-S] cluster scaffold protein + 2 Hydrogen sulfide + 4 Fe2+ + 2 L-Methionine + 2 5'-Deoxyadenosine + 2 Oxidized [2Fe-2S] ferredoxin (R12424, EC 2.8.1.8). Catalysed by lipoyl synthase: AZ54_04130.

[Glycine cleavage system (module M00621, complete in this genome)]
Step 1: Glycine + Lipoylprotein <=> [Protein]-S8-aminomethyldihydrolipoyllysine + CO2 (R03425, EC 1.4.4.2). Catalysed by glycine cleavage system P protein (glycine dehydrogenase): AZ54_05995.
Step 2: [Protein]-S8-aminomethyldihydrolipoyllysine + Tetrahydrofolate <=> Dihydrolipoylprotein + 5,10-Methylenetetrahydrofolate + Ammonia (R04125, EC 2.1.2.10). Catalysed by glycine cleavage system T protein (aminomethyltransferase): gcvT (AZ54_15540).
Step 3: Dihydrolipoylprotein <=> Lipoylprotein. Dihydrolipoylprotein + NAD+ <=> Lipoylprotein + NADH + H+ (R03815, EC 1.8.1.4). Catalysed by dihydrolipoyl dehydrogenase: AZ54_21175, AZ54_14275.
Step 4: From the substrate of step 2: Glycine + Tetrahydrofolate => Ammonia + 5,10-Methylenetetrahydrofolate. Glycine + Tetrahydrofolate + NAD+ <=> 5,10-Methylenetetrahydrofolate + Ammonia + CO2 + NADH + H+ (R01221, EC 1.4.1.27). Catalysed by glycine cleavage system P protein (glycine dehydrogenase): AZ54_05995; dihydrolipoyl dehydrogenase: AZ54_21175, AZ54_14275; glycine cleavage system T protein (aminomethyltransferase): gcvT; glycine cleavage system H protein: AZ54_15535.

[Further reactions]
- 2-Oxoglutarate + Thiamin diphosphate => 3-Carboxy-1-hydroxypropyl-ThPP. 2-Oxoglutarate + Thiamin diphosphate <=> 3-Carboxy-1-hydroxypropyl-ThPP + CO2 (R00621, EC 1.2.4.2). Catalysed by 2-oxoglutarate dehydrogenase E1 component: AZ54_14265.
- 3-Carboxy-1-hydroxypropyl-ThPP + Enzyme N6-(lipoyl)lysine <=> [Dihydrolipoyllysine-residue succinyltransferase] S-succinyldihydrolipoyllysine + Thiamin diphosphate (R03316, EC 1.2.4.2). Catalysed by 2-oxoglutarate dehydrogenase E1 component: AZ54_14265.
- Links Thiamin diphosphate + 3-Methyl-2-oxobutanoic acid and 2-Methyl-1-hydroxypropyl-ThPP. 3-Methyl-2-oxobutanoic acid + Thiamin diphosphate <=> 2-Methyl-1-hydroxypropyl-ThPP + CO2 (R07599, EC 1.2.4.4). Catalysed by 2-oxoisovalerate dehydrogenase E1 component subunit alpha: AZ54_03435; 2-oxoisovalerate dehydrogenase E1 component subunit beta: AZ54_03420, AZ54_03430.
- Links 2-Methyl-1-hydroxypropyl-ThPP + Enzyme N6-(lipoyl)lysine and Thiamin diphosphate + [Dihydrolipoyllysine-residue (2-methylpropanoyl)transferase] S-(2-methylpropanoyl)dihydrolipoyllysine. 2-Methyl-1-hydroxypropyl-ThPP + Enzyme N6-(lipoyl)lysine <=> [Dihydrolipoyllysine-residue (2-methylpropanoyl)transferase] S-(2-methylpropanoyl)dihydrolipoyllysine + Thiamin diphosphate (R07600, EC 1.2.4.4). Catalysed by 2-oxoisovalerate dehydrogenase E1 component subunit alpha: AZ54_03435; 2-oxoisovalerate dehydrogenase E1 component subunit beta: AZ54_03420, AZ54_03430.
- Links Thiamin diphosphate + 4-Methyl-2-oxopentanoate and 3-Methyl-1-hydroxybutyl-ThPP. 4-Methyl-2-oxopentanoate + Thiamin diphosphate <=> 3-Methyl-1-hydroxybutyl-ThPP + CO2 (R07601, EC 1.2.4.4). Catalysed by 2-oxoisovalerate dehydrogenase E1 component subunit alpha: AZ54_03435; 2-oxoisovalerate dehydrogenase E1 component subunit beta: AZ54_03420, AZ54_03430.
- Links 3-Methyl-1-hydroxybutyl-ThPP + Enzyme N6-(lipoyl)lysine and Thiamin diphosphate + [Dihydrolipoyllysine-residue (2-methylpropanoyl)transferase] S-(3-methylbutanoyl)dihydrolipoyllysine. 3-Methyl-1-hydroxybutyl-ThPP + Enzyme N6-(lipoyl)lysine <=> [Dihydrolipoyllysine-residue (2-methylpropanoyl)transferase] S-(3-methylbutanoyl)dihydrolipoyllysine + Thiamin diphosphate (R07602, EC 1.2.4.4). Catalysed by 2-oxoisovalerate dehydrogenase E1 component subunit alpha: AZ54_03435; 2-oxoisovalerate dehydrogenase E1 component subunit beta: AZ54_03420, AZ54_03430.
- Links Thiamin diphosphate + (S)-3-Methyl-2-oxopentanoic acid and 2-Methyl-1-hydroxybutyl-ThPP. (S)-3-Methyl-2-oxopentanoic acid + Thiamin diphosphate <=> 2-Methyl-1-hydroxybutyl-ThPP + CO2 (R07603, EC 1.2.4.4). Catalysed by 2-oxoisovalerate dehydrogenase E1 component subunit alpha: AZ54_03435; 2-oxoisovalerate dehydrogenase E1 component subunit beta: AZ54_03420, AZ54_03430.
- Links 2-Methyl-1-hydroxybutyl-ThPP + Enzyme N6-(lipoyl)lysine and Thiamin diphosphate + [Dihydrolipoyllysine-residue (2-methylpropanoyl)transferase] S-(2-methylbutanoyl)dihydrolipoyllysine. 2-Methyl-1-hydroxybutyl-ThPP + Enzyme N6-(lipoyl)lysine <=> [Dihydrolipoyllysine-residue (2-methylpropanoyl)transferase] S-(2-methylbutanoyl)dihydrolipoyllysine + Thiamin diphosphate (R07604, EC 1.2.4.4). Catalysed by 2-oxoisovalerate dehydrogenase E1 component subunit alpha: AZ54_03435; 2-oxoisovalerate dehydrogenase E1 component subunit beta: AZ54_03420, AZ54_03430.
- [Dihydrolipoyllysine-residue succinyltransferase] S-glutaryldihydrolipoyllysine => Enzyme N6-(dihydrolipoyl)lysine + Glutaryl-CoA. Glutaryl-CoA + Enzyme N6-(dihydrolipoyl)lysine <=> CoA + [Dihydrolipoyllysine-residue succinyltransferase] S-glutaryldihydrolipoyllysine (R02571, EC 2.3.1.61). Catalysed by 2-oxoglutarate dehydrogenase E2 component (dihydrolipoamide succinyltransferase): AZ54_14270.
- [Dihydrolipoyllysine-residue succinyltransferase] S-succinyldihydrolipoyllysine => Succinyl-CoA + Enzyme N6-(dihydrolipoyl)lysine. Succinyl-CoA + Enzyme N6-(dihydrolipoyl)lysine <=> CoA + [Dihydrolipoyllysine-residue succinyltransferase] S-succinyldihydrolipoyllysine (R02570, EC 2.3.1.61). Catalysed by 2-oxoglutarate dehydrogenase E2 component (dihydrolipoamide succinyltransferase): AZ54_14270.

[Modules complete in this genome]
- Glycine cleavage system (M00621)
- Pyruvate oxidation, pyruvate => acetyl-CoA (M00307)
- Lipoic acid biosynthesis, plants and bacteria, octanoyl-ACP => dihydrolipoyl-E2/H (M00881)
